Ubiquinone and other terpenoid-quinone biosynthesis in Escherichia coli DEC4A
Subsystem of AGORA2 Escherichia coli DEC4A, a genome-scale metabolic model of Escherichia coli DEC4A, version 2.01. It holds 28 reactions and 18 genes.

1. oxidoreductase (2OMMBOX), EC 1.14.13.-
   2-Octaprenyl-3-methyl-6-methoxy-1,4-benzoquinone + NADPH + O2 → H2O + NADP+ + 2-Octaprenyl-3-methyl-5-hydroxy-6-methoxy-1,4-benzoquinone  (cytosol)
   Genes: 868149.3.581_16.peg

2. 3-demethylubiquinone-9 3-o-methyltransferase (DMQMT2), EC 2.1.1.64
   S-Adenosyl-L-methionine + 2-Octaprenyl-3-methyl-5-hydroxy-6-methoxy-1,4-benzoquinone ⇌ S-Adenosyl-L-homocysteine + Ubiquinone-8  (cytosol)
   Genes: 868149.3.2856_11.peg or 868149.3.2856_11.peg

3. S-adenosylmethione,2-demthylmenaquinone methyltransferase (menaquinone 7) (AMMQT72)
   S-Adenosyl-L-homocysteine + Menaquinol 7 + NADP+ → 2-Demethylmenaquinone 7 + S-Adenosyl-L-methionine + NADPH  (cytosol)

4. 1,4-dihydroxy-2-naphthoate polyprenyltransferase (DHNAOT7), EC 2.5.1.74
   2-Demethylmenaquinone 7 + CO2 + NADH + Diphosphate → 1,4-Dihydroxy-2-naphthoate + all-trans-Heptaprenyl diphosphate + NAD+  (cytosol)

5. 1,4-dihydroxy-2-naphthoate octaprenyltransferase (EC 2.5.1.74) (DHNAOPT)
   1,4-Dihydroxy-2-naphthoate + Phytyl diphosphate ⇌ CO2 + Demethylphylloquinone + H+ + Diphosphate  (cytosol)
   Genes: WP_001308187.1

6. 1,4-dihydroxy-2-naphthoate octaprenyltransferase (DHNAOT)
   1,4-Dihydroxy-2-naphthoate + all-trans-Octaprenyl diphosphate → 2-Demethylmenaquinone 8 + CO2 + H+ + Diphosphate  (cytosol)
   Genes: 868149.3.4383.peg

7. S-adenosylmethione:2-demthylmenaquinone methyltransferase (menaquinone 8) (AMMQT8r)
   2-Demethylmenaquinone 8 + S-Adenosyl-L-methionine ⇌ S-Adenosyl-L-homocysteine + H+ + Menaquinone 8  (cytosol)
   Genes: 868149.3.4253.peg

8. 1,4-dihydroxy-2-naphthoate octaprenyltransferase (DHNAOT4), EC 2.5.1.74
   1,4-Dihydroxy-2-naphthoate + H+ + all-trans-Octaprenyl diphosphate → 2-Demethylmenaquinol 8 + CO2 + Diphosphate  (cytosol)
   Genes: WP_001308187.1

9. S-adenosylmethione:2-demthylmenaquinole methyltransferase (menaquinone 8) (AMMQLT8), EC 2.1.1.163
   2-Demethylmenaquinol 8 + S-Adenosyl-L-methionine → S-Adenosyl-L-homocysteine + H+ + Menaquinol 8  (cytosol)

10. 3-Dimethylubiquinonol 3-methyltransferase (DMQMT), EC 2.1.1.64
   2-Octaprenyl-3-methyl-5-hydroxy-6-methoxy-1,4-benzoquinol + S-Adenosyl-L-methionine → S-Adenosyl-L-homocysteine + H+ + Ubiquinol-8  (cytosol)

11. 2-octaprenyl-6-hydroxyphenol methylase (OHPHM), EC 2.1.1.222, 2.1.1.64
   2-Octaprenyl-6-hydroxyphenol + S-Adenosyl-L-methionine → 2-Octaprenyl-6-methoxyphenol + S-Adenosyl-L-homocysteine + H+  (cytosol)
   Genes: 868149.3.2856_11.peg or 868149.3.2856_11.peg

12. 2-octaprenyl-6-methoxyphenol hydroxylase (2OMPHH), EC 1.14.13.-
   2-Octaprenyl-6-methoxyphenol + O2 → 2-Octaprenyl-6-methoxy-1,4-benzoquinone + H2O  (cytosol)
   Genes: 868149.3.3545.peg

13. 2-octaprenyl-6-methoxyphenol hydroxylase (anaerobic) (OMPHHX3), EC 1.14.13.-
   2-Octaprenyl-6-methoxyphenol + 2 ATP + 3 H2O + NAD+ → 2-Octaprenyl-6-methoxy-1,4-benzoquinol + 2 ADP + 3 H+ + NADH + 2 phosphate  (cytosol)

14. 2-Octaprenyl-6-methoxy-benzoquinol methylase (OMBZLM), EC 2.1.1.201
   2-Octaprenyl-6-methoxy-1,4-benzoquinol + S-Adenosyl-L-methionine → 2-Octaprenyl-3-methyl-6-methoxy- 1,4-benzoquinol + S-Adenosyl-L-homocysteine + H+  (cytosol)

15. 2-Octaprenyl-3-methyl-6-methoxy-1,4-benzoquinol hydroxylase (anaerobic) (OMMBLHX3), EC 1.14.13.-
   2-Octaprenyl-3-methyl-6-methoxy- 1,4-benzoquinol + 2 ATP + 3 H2O + NAD+ → 2-Octaprenyl-3-methyl-5-hydroxy-6-methoxy-1,4-benzoquinol + 2 ADP + 3 H+ + NADH + 2 phosphate  (cytosol)

16. Chorismate pyruvate lyase (CHRPL), EC 4.1.3.40
   chorismate → 4-hydroxybenzoate + Pyruvate  (cytosol)
   Genes: 868149.3.1921_1.peg

17. Hydroxybenzoate octaprenyltransferase (HBZOPT), EC 2.5.1.39
   4-hydroxybenzoate + all-trans-Octaprenyl diphosphate → 3-Octaprenyl-4-hydroxybenzoate + Diphosphate  (cytosol)
   Genes: 868149.3.1920_4.peg

18. Octaprenyl-hydroxybenzoate decarboxylase (OPHBDC), EC 4.1.1.-
   3-Octaprenyl-4-hydroxybenzoate + H+ → 2-Octaprenylphenol + CO2  (cytosol)
   Genes: 868149.3.4261_6.peg

19. 2-Octaprenylphenol hydroxylase (anaerobic) (OPHHX3)
   2-Octaprenylphenol + 2 ATP + 3 H2O + NAD+ → 2-Octaprenyl-6-hydroxyphenol + 2 ADP + 3 H+ + NADH + 2 phosphate  (cytosol)

20. 2 succinyl 6 hydroxy 2 4 cyclohexadiene 1 carboxylate synthase (2S6HCC), EC 4.2.99.20, 2.2.1.9
   2-Oxoglutarate + H+ + Isochorismate ⇌ 2-Succinyl-6-hydroxy-2,4-cyclohexadiene-1-carboxylate + CO2 + Pyruvate  (cytosol)

21. O-succinylbenzoate-CoA synthase (SUCBZS), EC 4.2.1.-
   2-Succinyl-6-hydroxy-2,4-cyclohexadiene-1-carboxylate → H2O + o-Succinylbenzoate  (cytosol)
   Genes: 868149.3.2889.peg

22. o-succinylbenzoate-CoA ligase (SUCBZL), EC 6.2.1.26
   ATP + CoA + o-Succinylbenzoate → AMP + Diphosphate + O-Succinylbenzoyl-CoA  (cytosol)
   Genes: 868149.3.2888.peg

23. 1,4-dihydroxy-2-naphthoyl-CoA synthase (DHNAS)
   H+ + O-Succinylbenzoyl-CoA → 1,4-Dihydroxy-2-naphthoyl-CoA + H2O  (cytosol)
   Genes: BD60_RS11525

24. 1,4-dihydroxy-2-naphthoyl-CoA hydrolase (NCOAH)
   1,4-Dihydroxy-2-naphthoyl-CoA + H2O → CoA + 1,4-Dihydroxy-2-naphthoate + H+  (cytosol)
   Genes: 868149.3.2200.peg

25. naphthoate synthase (NPHS), EC 4.1.3.36
   O-Succinylbenzoyl-CoA → CoA + 1,4-Dihydroxy-2-naphthoate  (cytosol)
   Genes: 868149.3.2890.peg

26. isochorismate synthase (ICHORS), EC 5.4.99.6
   chorismate ⇌ Isochorismate  (cytosol)
   Genes: 868149.3.505.peg or 868149.3.2893.peg

27. 2-succinyl-5-enolpyruvyl-6-hydroxy-3-cyclohexene-1-carboxylic-acid synthase (SEPHCHS), EC 2.2.1.9
   2-Oxoglutarate + H+ + Isochorismate → 2-Succinyl-5-enolpyruvyl-6-hydroxy-3-cyclohexene-1-carboxylate + CO2  (cytosol)
   Genes: 868149.3.2892.peg

28. 2-succinyl-6-hydroxy-2,4-cyclohexadiene-1-carboxylate synthase (SHCHCS3), EC 4.2.99.20
   2-Succinyl-5-enolpyruvyl-6-hydroxy-3-cyclohexene-1-carboxylate → 2-Succinyl-6-hydroxy-2,4-cyclohexadiene-1-carboxylate + Pyruvate  (cytosol)
   Genes: 868149.3.2891.peg

Genes: 868149.3.581_16.peg, 868149.3.3545.peg, 868149.3.4253.peg, 868149.3.1921_1.peg, WP_001308187.1, 868149.3.4383.peg, BD60_RS11525, 868149.3.2856_11.peg, 868149.3.1920_4.peg, 868149.3.505.peg, 868149.3.2893.peg, 868149.3.2200.peg, 868149.3.2890.peg, 868149.3.4261_6.peg, 868149.3.2892.peg, 868149.3.2891.peg, 868149.3.2888.peg, 868149.3.2889.peg